A KEGG organism pathway
Organism: Planococcus antarcticus (Prokaryotes > Bacteria > Bacilli > Planococcus) (part 1 of 2)
Derived from the reference map by orthology, which does not show that the pathway is active here.

Reaction sequence 1
Step 1: Chorismate <=> Isochorismate (R01717, EC 5.4.4.2). Catalysed by menaquinone-specific isochorismate synthase: BBH88_14985.
Step 2: Isochorismate => 2-Succinyl-5-enolpyruvyl-6-hydroxy-3-cyclohexene-1-carboxylate. Isochorismate + 2-Oxoglutarate <=> 2-Succinyl-5-enolpyruvyl-6-hydroxy-3-cyclohexene-1-carboxylate + CO2 (R08165, EC 2.2.1.9). Catalysed by 2-succinyl-5-enolpyruvyl-6-hydroxy-3-cyclohexene-1-carboxylate synthase: BBH88_14980.
Step 3: 2-Succinyl-5-enolpyruvyl-6-hydroxy-3-cyclohexene-1-carboxylate => (1R,6R)-6-Hydroxy-2-succinylcyclohexa-2,4-diene-1-carboxylate. 2-Succinyl-5-enolpyruvyl-6-hydroxy-3-cyclohexene-1-carboxylate <=> (1R,6R)-6-Hydroxy-2-succinylcyclohexa-2,4-diene-1-carboxylate + Pyruvate (R08166, EC 4.2.99.20). Catalysed by 2-succinyl-6-hydroxy-2,4-cyclohexadiene-1-carboxylate synthase: BBH88_14975.
Step 4: (1R,6R)-6-Hydroxy-2-succinylcyclohexa-2,4-diene-1-carboxylate => 2-Succinylbenzoate. 2-Succinylbenzoate + H2O <=> (1R,6R)-6-Hydroxy-2-succinylcyclohexa-2,4-diene-1-carboxylate (R04031, EC 4.2.1.113). Catalysed by o-succinylbenzoate synthase: BBH88_14960.
Step 5: 2-Succinylbenzoate => 2-Succinylbenzoyl-CoA. ATP + 2-Succinylbenzoate + CoA <=> AMP + Diphosphate + 2-Succinylbenzoyl-CoA (R04030, EC 6.2.1.26). Catalysed by o-succinylbenzoate---CoA ligase: BBH88_14965.
Step 6: 2-Succinylbenzoyl-CoA => 1,4-Dihydroxy-2-naphthoyl-CoA. 2-Succinylbenzoyl-CoA <=> 1,4-Dihydroxy-2-naphthoyl-CoA + H2O (R07263, EC 4.1.3.36). Catalysed by naphthoate synthase: BBH88_14970.
Step 7: 1,4-Dihydroxy-2-naphthoyl-CoA => 1,4-Dihydroxy-2-naphthoate. 1,4-Dihydroxy-2-naphthoyl-CoA + H2O <=> 1,4-Dihydroxy-2-naphthoate + CoA (R07262, EC 3.1.2.28). Catalysed by 1,4-dihydroxy-2-naphthoyl-CoA hydrolase: BBH88_01355.
Step 8: 1,4-Dihydroxy-2-naphthoate + all-trans-Polyprenyl diphosphate => Demethylmenaquinol. all-trans-Polyprenyl diphosphate + 1,4-Dihydroxy-2-naphthoate <=> Demethylmenaquinol + Diphosphate + CO2 (R10757, EC 2.5.1.74). Catalysed by 1,4-dihydroxy-2-naphthoate polyprenyltransferase: BBH88_14990.
Step 9: Demethylmenaquinol => Menaquinol. Demethylmenaquinol + S-Adenosyl-L-methionine <=> Menaquinol + S-Adenosyl-L-homocysteine (R09736, EC 2.1.1.163). Catalysed by demethylmenaquinone methyltransferase / 2-methoxy-6-polyprenyl-1,4-benzoquinol methylase: BBH88_10255.

Reaction sequence 2
Step 1: L-Glutamyl-tRNA(Glu) => (S)-4-Amino-5-oxopentanoate. L-Glutamyl-tRNA(Glu) + NADPH + H+ <=> (S)-4-Amino-5-oxopentanoate + tRNA(Glu) + NADP+ (R04109, EC 1.2.1.70). Catalysed by glutamyl-tRNA reductase: BBH88_14020.
Step 2: (S)-4-Amino-5-oxopentanoate => 5-Aminolevulinate. 5-Aminolevulinate <=> (S)-4-Amino-5-oxopentanoate (R02272, EC 5.4.3.8). Catalysed by glutamate-1-semialdehyde 2,1-aminomutase: BBH88_13995, BBH88_16210.
Step 3: 5-Aminolevulinate => Porphobilinogen. 2 5-Aminolevulinate <=> Porphobilinogen + 2 H2O (R00036, EC 4.2.1.24). Catalysed by porphobilinogen synthase: BBH88_14000.
Step 4: Porphobilinogen => Hydroxymethylbilane. 4 Porphobilinogen + H2O <=> Hydroxymethylbilane + 4 Ammonia (R00084, EC 2.5.1.61). Catalysed by hydroxymethylbilane synthase: BBH88_14010.
Step 5: Hydroxymethylbilane => Uroporphyrinogen III. Hydroxymethylbilane <=> Uroporphyrinogen III + H2O (R03165, EC 4.2.1.75). Catalysed by uroporphyrinogen-III synthase: BBH88_14005.
Step 6: Uroporphyrinogen III => Coproporphyrinogen III. Uroporphyrinogen III <=> Coproporphyrinogen III + 4 CO2 (R03197, EC 4.1.1.37). Catalysed by uroporphyrinogen decarboxylase: BBH88_15770.
Step 7: Coproporphyrinogen III => Coproporphyrin III. Coproporphyrinogen III + 3 Oxygen <=> Coproporphyrin III + 3 Hydrogen peroxide (R04178, EC 1.3.3.15). Catalysed by protoporphyrinogen/coproporphyrinogen III oxidase: BBH88_01370, BBH88_15760.
Step 8: Coproporphyrin III => Fe-coproporphyrin III. Fe-coproporphyrin III + 2 H+ <=> Coproporphyrin III + Fe2+ (R11329, EC 4.99.1.9). Catalysed by protoporphyrin/coproporphyrin ferrochelatase: BBH88_15765.
Step 9: Fe-coproporphyrin III => Heme. Fe-coproporphyrin III + 2 Hydrogen peroxide <=> Heme + 2 CO2 + 4 H2O (R11522, EC 1.3.98.5). Catalysed by hydrogen peroxide-dependent heme synthase: BBH88_06660.

Reaction sequence 3 (genes listed for only part of it)
Step 1: GTP => Formamidopyrimidine nucleoside triphosphate. GTP + H2O <=> Formamidopyrimidine nucleoside triphosphate (R00428, EC 3.5.4.16). Catalysed by GTP cyclohydrolase IA: BBH88_10240; GTP cyclohydrolase IB: BBH88_04080.
Step 2: Formamidopyrimidine nucleoside triphosphate => 2,5-Diaminopyrimidine nucleoside triphosphate. Formamidopyrimidine nucleoside triphosphate + H2O <=> 2,5-Diaminopyrimidine nucleoside triphosphate + Formate (R05046, EC 3.5.4.16). Catalysed by GTP cyclohydrolase IA: BBH88_10240; GTP cyclohydrolase IB: BBH88_04080.
Step 3: 2,5-Diaminopyrimidine nucleoside triphosphate <=> 2,5-Diamino-6-(5'-triphosphoryl-3',4'-trihydroxy-2'-oxopentyl)-amino-4-oxopyrimidine (R05048, EC 3.5.4.16). Catalysed by GTP cyclohydrolase IA: BBH88_10240; GTP cyclohydrolase IB: BBH88_04080.
Step 4: 2,5-Diamino-6-(5'-triphosphoryl-3',4'-trihydroxy-2'-oxopentyl)-amino-4-oxopyrimidine => 7,8-Dihydroneopterin 3'-triphosphate. 7,8-Dihydroneopterin 3'-triphosphate + H2O <=> 2,5-Diamino-6-(5'-triphosphoryl-3',4'-trihydroxy-2'-oxopentyl)-amino-4-oxopyrimidine (R04639, EC 3.5.4.16). Catalysed by GTP cyclohydrolase IA: BBH88_10240; GTP cyclohydrolase IB: BBH88_04080.
Step 5: 7,8-Dihydroneopterin 3'-triphosphate => Dihydroneopterin phosphate. Reaction R04638. No gene is listed for this step.
Step 6: Dihydroneopterin phosphate => 7,8-Dihydroneopterin. Reaction R04621. No gene is listed for this step.
  Alternative to steps 5-6: 7,8-Dihydroneopterin 3'-triphosphate => 7,8-Dihydroneopterin. 7,8-Dihydroneopterin 3'-triphosphate + 3 H2O <=> 7,8-Dihydroneopterin + 3 Orthophosphate (R04620, EC 3.1.3.1). Catalysed by alkaline phosphatase: BBH88_03515.
Step 7: 7,8-Dihydroneopterin => 6-(Hydroxymethyl)-7,8-dihydropterin. 7,8-Dihydroneopterin <=> Glycolaldehyde + 6-(Hydroxymethyl)-7,8-dihydropterin (R03504, EC 4.1.2.25). Catalysed by 7,8-dihydroneopterin aldolase/epimerase/oxygenase: BBH88_02705.
Step 8: 6-(Hydroxymethyl)-7,8-dihydropterin => 6-Hydroxymethyl-7,8-dihydropterin diphosphate. ATP + 6-(Hydroxymethyl)-7,8-dihydropterin <=> AMP + 6-Hydroxymethyl-7,8-dihydropterin diphosphate (R03503, EC 2.7.6.3). Catalysed by 2-amino-4-hydroxy-6-hydroxymethyldihydropteridine diphosphokinase: BBH88_02700.
Step 9: From the product of step 7: 6-(Hydroxymethyl)-7,8-dihydropterin => Dihydropteroate. 6-(Hydroxymethyl)-7,8-dihydropterin + 4-Aminobenzoate <=> Dihydropteroate + H2O (R03066, EC 2.5.1.15). Catalysed by dihydropteroate synthase: BBH88_02710.
Step 10: From the product of step 8: 6-Hydroxymethyl-7,8-dihydropterin diphosphate => Dihydropteroate. 6-Hydroxymethyl-7,8-dihydropterin diphosphate + 4-Aminobenzoate <=> Diphosphate + Dihydropteroate (R03067, EC 2.5.1.15). Catalysed by dihydropteroate synthase: BBH88_02710.
Step 11: Dihydropteroate => Dihydrofolate. ATP + Dihydropteroate + L-Glutamate <=> ADP + Orthophosphate + Dihydrofolate (R02237, EC 6.3.2.12, 6.3.2.17). Catalysed by dihydrofolate synthase / folylpolyglutamate synthase: BBH88_13970.
Step 12: Dihydrofolate <=> Tetrahydrofolate. Tetrahydrofolate + NAD+ <=> Dihydrofolate + NADH + H+ (R00936, EC 1.5.1.3). Catalysed by dihydrofolate reductase: BBH88_10850. Alternatively: Tetrahydrofolate + NADP+ <=> Dihydrofolate + NADPH + H+ (R00939, EC 1.5.1.3). Catalysed by dihydrofolate reductase: BBH88_10850.

Reaction sequence 4
Step 1: L-Aspartate => Iminoaspartate. L-Aspartate + Oxygen <=> Iminoaspartate + Hydrogen peroxide (R00481, EC 1.4.3.16). Catalysed by L-aspartate oxidase: BBH88_07820. Alternatively: L-Aspartate + NAD+ <=> Iminoaspartate + NADH + H+ (R07410, EC 1.4.1.21). Catalysed by aspartate dehydrogenase: BBH88_17535. Alternatively: L-Aspartate + NADP+ <=> Iminoaspartate + NADPH + H+ (R07407, EC 1.4.1.21). Catalysed by aspartate dehydrogenase: BBH88_17535.
Step 2: Iminoaspartate => Quinolinate. Quinolinate + 2 H2O + Orthophosphate <=> Iminoaspartate + Glycerone phosphate (R04292, EC 2.5.1.72). Catalysed by quinolinate synthase: BBH88_07810.
Step 3: Quinolinate => Nicotinate D-ribonucleotide. Nicotinate D-ribonucleotide + Diphosphate + CO2 <=> Quinolinate + 5-Phospho-alpha-D-ribose 1-diphosphate (R03348, EC 2.4.2.19). Catalysed by nicotinate-nucleotide pyrophosphorylase (carboxylating): BBH88_07815.
Step 4: Nicotinate D-ribonucleotide => Deamino-NAD+. ATP + Nicotinate D-ribonucleotide <=> Diphosphate + Deamino-NAD+ (R03005, EC 2.7.7.18). Catalysed by nicotinate-nucleotide adenylyltransferase: BBH88_13600.
Step 5: Deamino-NAD+ => NAD+. ATP + Deamino-NAD+ + Ammonia <=> AMP + Diphosphate + NAD+ (R00189, EC 6.3.1.5). Catalysed by NAD+ synthase: BBH88_16650.

Reaction sequence 5
Step 1: UMP <=> UDP. ATP + UMP <=> ADP + UDP (R00158, EC 2.7.4.22). Catalysed by uridylate kinase: BBH88_09625.
Step 2: UDP <=> UTP. ATP + UDP <=> ADP + UTP (R00156, EC 2.7.4.6). Catalysed by nucleoside-diphosphate kinase: BBH88_10265.
Step 3: UTP => CTP. ATP + UTP + Ammonia <=> ADP + Orthophosphate + CTP (R00571, EC 6.3.4.2). Catalysed by CTP synthase: BBH88_06825. Alternatively: ATP + UTP + L-Glutamine + H2O <=> ADP + Orthophosphate + CTP + L-Glutamate (R00573, EC 6.3.4.2). Catalysed by CTP synthase: BBH88_06825.
Step 4: CTP <=> CDP. ATP + CDP <=> ADP + CTP (R00570, EC 2.7.4.6). Catalysed by nucleoside-diphosphate kinase: BBH88_10265.

Reaction sequence 6
Step 1: L-Valine <=> 3-Methyl-2-oxobutanoic acid. L-Valine + 2-Oxoglutarate <=> 3-Methyl-2-oxobutanoic acid + L-Glutamate (R01214, EC 2.6.1.42). Catalysed by branched-chain amino acid aminotransferase: BBH88_02435, BBH88_03505.
Step 2: 3-Methyl-2-oxobutanoic acid => 2-Dehydropantoate. 5,10-Methylenetetrahydrofolate + 3-Methyl-2-oxobutanoic acid + H2O <=> Tetrahydrofolate + 2-Dehydropantoate (R01226, EC 2.1.2.11). Catalysed by 3-methyl-2-oxobutanoate hydroxymethyltransferase: BBH88_03775.
Step 3: 2-Dehydropantoate => (R)-Pantoate. (R)-Pantoate + NADP+ <=> 2-Dehydropantoate + NADPH + H+ (R02472, EC 1.1.1.169). Catalysed by 2-dehydropantoate 2-reductase: BBH88_01055, BBH88_09170, BBH88_16815.
Step 4: New starting compound: L-Aspartate => beta-Alanine. L-Aspartate <=> beta-Alanine + CO2 (R00489, EC 4.1.1.11). Catalysed by aspartate 1-decarboxylase: BBH88_10385.
Step 5: (R)-Pantoate + beta-Alanine => Pantothenate. ATP + (R)-Pantoate + beta-Alanine <=> AMP + Diphosphate + Pantothenate (R02473, EC 6.3.2.1). Catalysed by pantoate--beta-alanine ligase: BBH88_10380.

Reaction sequence 7
Step 1: Pantothenate => D-4'-Phosphopantothenate. ATP + Pantothenate <=> ADP + D-4'-Phosphopantothenate (R03018, EC 2.7.1.33). Catalysed by type III pantothenate kinase: BBH88_02730; type II pantothenate kinase: BBH88_01390.
Step 2: D-4'-Phosphopantothenate => (R)-4'-Phosphopantothenoyl-L-cysteine. CTP + D-4'-Phosphopantothenate + L-Cysteine <=> CMP + Diphosphate + (R)-4'-Phosphopantothenoyl-L-cysteine (R04231, EC 6.3.2.5). Catalysed by phosphopantothenoylcysteine decarboxylase / phosphopantothenate---cysteine ligase: BBH88_09400.
Step 3: (R)-4'-Phosphopantothenoyl-L-cysteine => Pantetheine 4'-phosphate. (R)-4'-Phosphopantothenoyl-L-cysteine <=> Pantetheine 4'-phosphate + CO2 (R03269, EC 4.1.1.36). Catalysed by phosphopantothenoylcysteine decarboxylase / phosphopantothenate---cysteine ligase: BBH88_09400.
Step 4: Pantetheine 4'-phosphate => Dephospho-CoA. ATP + Pantetheine 4'-phosphate <=> Diphosphate + Dephospho-CoA (R03035, EC 2.7.7.3). Catalysed by pantetheine-phosphate adenylyltransferase: BBH88_09125.
Step 5: Dephospho-CoA => CoA. ATP + Dephospho-CoA <=> ADP + CoA (R00130, EC 2.7.1.24). Catalysed by dephospho-CoA kinase: BBH88_14295.

Reaction sequence 8
Step 1: GTP => (8S)-3',8-Cyclo-7,8-dihydroguanosine 5'-triphosphate. GTP + S-Adenosyl-L-methionine + Reduced acceptor <=> (8S)-3',8-Cyclo-7,8-dihydroguanosine 5'-triphosphate + 5'-Deoxyadenosine + L-Methionine + Acceptor (R09394, EC 4.1.99.22). Catalysed by GTP 3',8-cyclase: BBH88_10035, BBH88_11775.
Step 2: (8S)-3',8-Cyclo-7,8-dihydroguanosine 5'-triphosphate => Precursor Z. (8S)-3',8-Cyclo-7,8-dihydroguanosine 5'-triphosphate + H2O <=> Precursor Z + Diphosphate (R11372, EC 4.6.1.17). Catalysed by cyclic pyranopterin monophosphate synthase: BBH88_05060.
Step 3: Precursor Z => Molybdopterin. Precursor Z + 2 Thiocarboxy-[sulfur-carrier protein] <=> Molybdopterin + 2 Sulfur-carrier protein (R09395, EC 2.8.1.12). Catalysed by molybdopterin synthase catalytic subunit: BBH88_11760.
Step 4: Molybdopterin => Adenylated molybdopterin. ATP + Molybdopterin <=> Diphosphate + Adenylated molybdopterin (R09726, EC 2.7.7.75). Catalysed by molybdopterin adenylyltransferase: BBH88_05055.
Step 5: Adenylated molybdopterin => Molybdoenzyme molybdenum cofactor. Adenylated molybdopterin + Molybdate <=> Molybdoenzyme molybdenum cofactor + AMP + H2O (R09735, EC 2.10.1.1). Catalysed by molybdopterin molybdotransferase: BBH88_11750.

Reaction sequence 9
Step 1: IMP => N6-(1,2-Dicarboxyethyl)-AMP. GTP + IMP + L-Aspartate <=> GDP + Orthophosphate + N6-(1,2-Dicarboxyethyl)-AMP (R01135, EC 6.3.4.4). Catalysed by adenylosuccinate synthase: BBH88_03205.
Step 2: N6-(1,2-Dicarboxyethyl)-AMP => AMP. N6-(1,2-Dicarboxyethyl)-AMP <=> Fumarate + AMP (R01083, EC 4.3.2.2). Catalysed by adenylosuccinate lyase: BBH88_16575.
Step 3: AMP => ADP. ATP + AMP <=> 2 ADP (R00127, EC 2.7.4.3). Catalysed by adenylate kinase: BBH88_02280.
Step 4: ADP => ATP. ATP + NDP <=> ADP + Nucleoside triphosphate (R00331, EC 2.7.4.6). Catalysed by nucleoside-diphosphate kinase: BBH88_10265.

Reaction sequence 10
Step 1: Tetrahydrofolate => 5,10-Methylenetetrahydrofolate. 5,10-Methylenetetrahydrofolate + Glycine + H2O <=> Tetrahydrofolate + L-Serine (R00945, EC 2.1.2.1). Catalysed by glycine hydroxymethyltransferase: BBH88_06905.
Step 2: 5,10-Methylenetetrahydrofolate <=> 5,10-Methenyltetrahydrofolate. 5,10-Methylenetetrahydrofolate + NADP+ <=> 5,10-Methenyltetrahydrofolate + NADPH (R01220, EC 1.5.1.5). Catalysed by methylenetetrahydrofolate dehydrogenase (NADP+) / methenyltetrahydrofolate cyclohydrolase: BBH88_13015.
Step 3: 5,10-Methenyltetrahydrofolate <=> 10-Formyltetrahydrofolate. 5,10-Methenyltetrahydrofolate + H2O <=> 10-Formyltetrahydrofolate + H+ (R01655, EC 3.5.4.9). Catalysed by methylenetetrahydrofolate dehydrogenase (NADP+) / methenyltetrahydrofolate cyclohydrolase: BBH88_13015.
Step 4: 10-Formyltetrahydrofolate => Tetrahydrofolate. Tetrahydrofolate + Formate + ATP <=> ADP + Orthophosphate + 10-Formyltetrahydrofolate (R00943, EC 6.3.4.3). Catalysed by formate--tetrahydrofolate ligase: BBH88_01340.

Reaction sequence 11
Step 1: Octanoyl-[acp] => [Glycine cleavage system H]-N6-octanoyl-L-lysine. Octanoyl-[acp] + Glycine cleavage system H <=> [Glycine cleavage system H]-N6-octanoyl-L-lysine + Acyl-carrier protein (R12428, EC 2.3.1.181). Catalysed by lipoyl(octanoyl) transferase: BBH88_13060.
Step 2: [Glycine cleavage system H]-N6-octanoyl-L-lysine => Dihydrolipoylprotein. [Glycine cleavage system H]-N6-octanoyl-L-lysine + [Fe-S] cluster scaffold protein carrying a [4Fe-4S]2+ cluster + 2 S-Adenosyl-L-methionine + 2 Reduced [2Fe-2S] ferredoxin + 8 H+ <=> Dihydrolipoylprotein + [Fe-S] cluster scaffold protein + 2 Hydrogen sulfide + 4 Fe2+ + 2 L-Methionine + 2 5'-Deoxyadenosine + 2 Oxidized [2Fe-2S] ferredoxin (R12424, EC 2.8.1.8). Catalysed by lipoyl synthase: BBH88_15300.
Step 3: Dihydrolipoylprotein => Enzyme N6-(dihydrolipoyl)lysine. Dihydrolipoylprotein + Lipoyl-carrier protein E2 <=> Glycine cleavage system H + Enzyme N6-(dihydrolipoyl)lysine (R12432, EC 2.3.1.204). Catalysed by lipoyl-[GcvH]:protein N-lipoyltransferase: BBH88_06665.

Reaction sequence 12
Step 1: L-Glutamate => L-Glutamyl-tRNA(Glu). tRNA(Glu) + L-Glutamate + ATP <=> L-Glutamyl-tRNA(Glu) + Diphosphate + AMP (R05578, EC 6.1.1.24). Catalysed by nondiscriminating glutamyl-tRNA synthetase: BBH88_02540.
Step 2: L-Glutamyl-tRNA(Glu) => (S)-4-Amino-5-oxopentanoate. Reaction R04109 (BBH88_14020), as in step 1 of reaction sequence 2.
Step 3: (S)-4-Amino-5-oxopentanoate => 5-Aminolevulinate. Reaction R02272 (BBH88_13995, BBH88_16210), as in step 2 of reaction sequence 2.
Step 4: 5-Aminolevulinate => Porphobilinogen. Reaction R00036 (BBH88_14000), as in step 3 of reaction sequence 2.
Step 5: Porphobilinogen => Hydroxymethylbilane. Reaction R00084 (BBH88_14010), as in step 4 of reaction sequence 2.
Step 6: Hydroxymethylbilane => Uroporphyrinogen III. Reaction R03165 (BBH88_14005), as in step 5 of reaction sequence 2.
Step 7: Uroporphyrinogen III => Coproporphyrinogen III. Reaction R03197 (BBH88_15770), as in step 6 of reaction sequence 2.
Step 8: Coproporphyrinogen III => Protoporphyrinogen IX. Coproporphyrinogen III + 2 S-Adenosyl-L-methionine <=> Protoporphyrinogen IX + 2 CO2 + 2 L-Methionine + 2 5'-Deoxyadenosine (R06895, EC 1.3.98.3). Catalysed by oxygen-independent coproporphyrinogen III oxidase: BBH88_13550.
Step 9: Protoporphyrinogen IX => Protoporphyrin. Protoporphyrinogen IX + 3 Oxygen <=> Protoporphyrin + 3 Hydrogen peroxide (R03222, EC 1.3.3.4). Catalysed by protoporphyrinogen/coproporphyrinogen III oxidase: BBH88_01370, BBH88_15760.
Step 10: Protoporphyrin => Heme. Protoporphyrin + Fe2+ <=> Heme + 2 H+ (R00310, EC 4.98.1.1). Catalysed by protoporphyrin/coproporphyrin ferrochelatase: BBH88_15765.

Reaction sequence 13 (genes listed for only part of it)
Step 1: Cob(II)yrinate a,c diamide => Adenosyl cobyrinate a,c diamide. 2 ATP + 2 Cob(II)yrinate a,c diamide + [Reduced NADPH---hemoprotein reductase] <=> 2 Triphosphate + 2 Adenosyl cobyrinate a,c diamide + [Oxidized NADPH---hemoprotein reductase] (R12184, EC 2.5.1.17). Catalysed by cob(I)alamin adenosyltransferase: BBH88_06770, BBH88_11935, BBH88_16195.
Step 2: Adenosyl cobyrinate a,c diamide => Adenosyl cobyrinate hexaamide. Adenosyl cobyrinate a,c diamide + 4 L-Glutamine + 4 ATP + 4 H2O <=> Adenosyl cobyrinate hexaamide + 4 L-Glutamate + 4 Orthophosphate + 4 ADP (R05225, EC 6.3.5.10). Catalysed by adenosylcobyric acid synthase: BBH88_06750.
Step 3: Adenosyl cobyrinate hexaamide => Adenosyl cobinamide. ATP + Adenosyl cobyrinate hexaamide + (R)-1-Aminopropan-2-ol <=> ADP + Orthophosphate + Adenosyl cobinamide (R07302, EC 6.3.1.10). Catalysed by adenosylcobinamide-phosphate synthase: BBH88_06735.
Step 4: Adenosyl cobinamide => Adenosyl cobinamide phosphate. Adenosyl cobinamide + ATP <=> Adenosyl cobinamide phosphate + ADP (R05221, EC 2.7.1.156). Catalysed by adenosylcobinamide kinase / adenosylcobinamide-phosphate guanylyltransferase: BBH88_06745, BBH88_06765. Alternatively: Adenosyl cobinamide + GTP <=> Adenosyl cobinamide phosphate + GDP (R06558, EC 2.7.1.156). Catalysed by adenosylcobinamide kinase / adenosylcobinamide-phosphate guanylyltransferase: BBH88_06745, BBH88_06765.
  Alternative to steps 3-4: Adenosyl cobyrinate hexaamide => Adenosyl cobinamide phosphate. Adenosyl cobyrinate hexaamide + D-1-Aminopropan-2-ol O-phosphate + ATP <=> Adenosyl cobinamide phosphate + ADP + Orthophosphate (R06529, EC 6.3.1.10). Catalysed by adenosylcobinamide-phosphate synthase: BBH88_06735.
Step 5: Adenosyl cobinamide phosphate => Adenosine-GDP-cobinamide. Adenosyl cobinamide phosphate + GTP <=> Adenosine-GDP-cobinamide + Diphosphate (R05222, EC 2.7.7.62). Catalysed by adenosylcobinamide kinase / adenosylcobinamide-phosphate guanylyltransferase: BBH88_06745, BBH88_06765.
Step 6: New starting compound: Dimethylbenzimidazole => N1-(5-Phospho-alpha-D-ribosyl)-5,6-dimethylbenzimidazole. Reaction R04148. No gene is listed for this step.

This pathway is Biosynthesis of cofactors - Planococcus antarcticus.
KEGG pathway pana01240
Class: Pathway map
